Model Exported from COBRA Toolbox (emilpaulitz/PCM): Lightreactions
Organism: an organism or community that the file does not name
7 reactions and 92 genes.

1. ATP phosphohydrolase, EC 3.6.1.5, 3.6.1.8, 3.6.1.15, 3.6.1.-, 7.1.2.2
   H2O, water + Adenosine 5-triphosphate => Adenosine 5-diphosphate + Orthophosphate + H+, proton  (chloroplast)
   Genes: At1g20020 and (Lj4g3v1037740.1 or Lj4g3v1037740.2)

2. ATPase_h, EC 3.6.3.14
   Adenosine 5-diphosphate [chloroplast] + Orthophosphate [chloroplast] + 4 H+, proton [thylakoidLumen] <=> H2O, water [chloroplast] + Adenosine 5-triphosphate [chloroplast] + 3 H+, proton [chloroplast]
   Genes: (Ljchlorog3v0000470.1 or lcl_NC_002694.1_prot_NP_084803.1_26) and lcl_NC_002694.1_prot_NP_084802.1_25 and (Lj0g3v0295119.1 or Ljchlorog3v0000430.1 or lcl_NC_002694.1_prot_NP_084801.1_24) and (Ljchlorog3v0000420.1 or lcl_NC_002694.1_prot_NP_084800.1_23) and lcl_NC_002694.1_prot_NP_084782.1_5 and (Lj0g3v0054299.1 or Ljchlorog3v0000060.1 or lcl_NC_002694.1_prot_NP_084781.1_4)
   KEGG R00086

3. photosystem II, EC 1.10.3.9
   2 H2O, water [chloroplast] + 4 H+, proton [chloroplast] + 4 Photon [chloroplast] + 2 Plastoquinone-9 [chloroplast] => O2, oxygen [chloroplast] + 2 Plastoquinol-9 [chloroplast] + 4 H+, proton [thylakoidLumen]
   Genes: ((Lj0g3v0050739.1 or Lj0g3v0104129.1 or Lj2g3v1169930.1 or Ljchlorog3v0000020.1 or lcl_NC_002694.1_prot_NP_084778.1_1) and AtCg00070 and lcl_NC_002694.1_prot_NP_084804.1_27 and (Lj0g3v0053959.1 or Ljchlorog3v0000320.1 or lcl_NC_002694.1_prot_NP_084794.1_17) and (Lj0g3v0054059.1 or Ljchlorog3v0000250.1 or lcl_NC_002694.1_prot_NP_084793.1_16) and lcl_NC_002694.1_prot_NP_084792.1_15 and lcl_NC_002694.1_prot_NP_084791.1_14 and lcl_NC_002694.1_prot_NP_084812.1_35 and lcl_NC_002694.1_prot_NP_084813.1_36 and lcl_NC_002694.1_prot_NP_084814.1_37 and lcl_NC_002694.1_prot_NP_084815.1_38 and (Ljchlorog3v0010730.1 or lcl_NC_002694.1_prot_NP_084823.1_47) and lcl_NC_002694.1_prot_NP_084824.1_48 and lcl_NC_002694.1_prot_NP_084825.1_49 and (Ljchlorog3v0010750.1 or lcl_NC_002694.1_prot_NP_084826.1_50) and At1g06680 and At1g44575 and At1g67740 and At1g79040 and At2g06520 and At2g30570 and At3g21055 and At3g50820 and At4g05180) or ((Lj0g3v0050739.1 or Lj0g3v0104129.1 or Lj2g3v1169930.1 or Ljchlorog3v0000020.1 or lcl_NC_002694.1_prot_NP_084778.1_1) and AtCg00070 and lcl_NC_002694.1_prot_NP_084804.1_27 and (Lj0g3v0053959.1 or Ljchlorog3v0000320.1 or lcl_NC_002694.1_prot_NP_084794.1_17) and (Lj0g3v0054059.1 or Ljchlorog3v0000250.1 or lcl_NC_002694.1_prot_NP_084793.1_16) and lcl_NC_002694.1_prot_NP_084792.1_15 and lcl_NC_002694.1_prot_NP_084791.1_14 and lcl_NC_002694.1_prot_NP_084812.1_35 and lcl_NC_002694.1_prot_NP_084813.1_36 and lcl_NC_002694.1_prot_NP_084814.1_37 and lcl_NC_002694.1_prot_NP_084815.1_38 and (Ljchlorog3v0010730.1 or lcl_NC_002694.1_prot_NP_084823.1_47) and lcl_NC_002694.1_prot_NP_084824.1_48 and lcl_NC_002694.1_prot_NP_084825.1_49 and (Ljchlorog3v0010750.1 or lcl_NC_002694.1_prot_NP_084826.1_50) and At1g06680 and At1g44575 and At1g67740 and At1g79040 and At2g06520 and At2g30570 and At3g21055 and At3g50820 and At4g21280) or ((Lj0g3v0050739.1 or Lj0g3v0104129.1 or Lj2g3v1169930.1 or Ljchlorog3v0000020.1 or lcl_NC_002694.1_prot_NP_084778.1_1) and AtCg00070 and lcl_NC_002694.1_prot_NP_084804.1_27 and (Lj0g3v0053959.1 or Ljchlorog3v0000320.1 or lcl_NC_002694.1_prot_NP_084794.1_17) and (Lj0g3v0054059.1 or Ljchlorog3v0000250.1 or lcl_NC_002694.1_prot_NP_084793.1_16) and lcl_NC_002694.1_prot_NP_084792.1_15 and lcl_NC_002694.1_prot_NP_084791.1_14 and lcl_NC_002694.1_prot_NP_084812.1_35 and lcl_NC_002694.1_prot_NP_084813.1_36 and lcl_NC_002694.1_prot_NP_084814.1_37 and lcl_NC_002694.1_prot_NP_084815.1_38 and (Ljchlorog3v0010730.1 or lcl_NC_002694.1_prot_NP_084823.1_47) and lcl_NC_002694.1_prot_NP_084824.1_48 and lcl_NC_002694.1_prot_NP_084825.1_49 and (Ljchlorog3v0010750.1 or lcl_NC_002694.1_prot_NP_084826.1_50) and At1g06680 and At1g44575 and At1g67740 and At1g79040 and At2g06520 and At2g30570 and At3g21055 and At4g05180 and At5g66570) or ((Lj0g3v0050739.1 or Lj0g3v0104129.1 or Lj2g3v1169930.1 or Ljchlorog3v0000020.1 or lcl_NC_002694.1_prot_NP_084778.1_1) and AtCg00070 and lcl_NC_002694.1_prot_NP_084804.1_27 and (Lj0g3v0053959.1 or Ljchlorog3v0000320.1 or lcl_NC_002694.1_prot_NP_084794.1_17) and (Lj0g3v0054059.1 or Ljchlorog3v0000250.1 or lcl_NC_002694.1_prot_NP_084793.1_16) and lcl_NC_002694.1_prot_NP_084792.1_15 and lcl_NC_002694.1_prot_NP_084791.1_14 and lcl_NC_002694.1_prot_NP_084812.1_35 and lcl_NC_002694.1_prot_NP_084813.1_36 and lcl_NC_002694.1_prot_NP_084814.1_37 and lcl_NC_002694.1_prot_NP_084815.1_38 and (Ljchlorog3v0010730.1 or lcl_NC_002694.1_prot_NP_084823.1_47) and lcl_NC_002694.1_prot_NP_084824.1_48 and lcl_NC_002694.1_prot_NP_084825.1_49 and (Ljchlorog3v0010750.1 or lcl_NC_002694.1_prot_NP_084826.1_50) and At1g06680 and At1g44575 and At1g67740 and At1g79040 and At2g06520 and At2g30570 and At3g21055 and At4g21280 and At5g66570)
   KEGG R09503

4. Plastoquinol:oxidized-plastocyanin oxidoreductase, EC 7.1.1.6
   2 H+, proton [chloroplast] + 2 Oxidized plastocyanin [chloroplast] + Plastoquinol-9 [chloroplast] => 2 Reduced plastocyanin [chloroplast] + Plastoquinone-9 [chloroplast] + 4 H+, proton [thylakoidLumen]

5. photosystem I, EC 1.97.1.12
   Oxidized ferredoxin + Photon + Reduced plastocyanin => Reduced ferredoxin + Oxidized plastocyanin  (chloroplast)
   Genes: ((Lj0g3v0054159.1 or Lj3g3v0290200.1 or lcl_NC_002694.1_prot_NP_084789.1_12) and lcl_NC_002694.1_prot_NP_084788.1_11 and lcl_NC_002694.1_prot_NP_084808.1_31 and lcl_NC_002694.1_prot_NP_084818.1_41 and (Lj0g3v0050879.1 or Ljchlorog3v0013320.1 or lcl_NC_002694.1_prot_NP_084846.1_70) and At1g03130 and At1g08380 and Lj0g3v0074359.1 and At1g31330 and Lj0g3v0300899.1 and At1g55670 and Lj0g3v0308159.1 and At2g46820 and Lj4g3v3116180.1 and At5g64040) or ((Lj0g3v0054159.1 or Lj3g3v0290200.1 or lcl_NC_002694.1_prot_NP_084789.1_12) and lcl_NC_002694.1_prot_NP_084788.1_11 and lcl_NC_002694.1_prot_NP_084808.1_31 and lcl_NC_002694.1_prot_NP_084818.1_41 and (Lj0g3v0050879.1 or Ljchlorog3v0013320.1 or lcl_NC_002694.1_prot_NP_084846.1_70) and At1g03130 and At1g08380 and Lj0g3v0074359.1 and At1g31330 and At1g55670 and Lj0g3v0308159.1 and At2g46820 and At3g16140 and Lj4g3v3116180.1 and At5g64040) or ((Lj0g3v0054159.1 or Lj3g3v0290200.1 or lcl_NC_002694.1_prot_NP_084789.1_12) and lcl_NC_002694.1_prot_NP_084788.1_11 and lcl_NC_002694.1_prot_NP_084808.1_31 and lcl_NC_002694.1_prot_NP_084818.1_41 and (Lj0g3v0050879.1 or Ljchlorog3v0013320.1 or lcl_NC_002694.1_prot_NP_084846.1_70) and At1g03130 and At1g08380 and Lj0g3v0074359.1 and At1g31330 and Lj0g3v0300899.1 and At1g55670 and At2g46820 and Lj4g3v3116180.1 and Lj0g3v0308159.1 and At5g64040) or ((Lj0g3v0054159.1 or Lj3g3v0290200.1 or lcl_NC_002694.1_prot_NP_084789.1_12) and lcl_NC_002694.1_prot_NP_084788.1_11 and lcl_NC_002694.1_prot_NP_084808.1_31 and lcl_NC_002694.1_prot_NP_084818.1_41 and (Lj0g3v0050879.1 or Ljchlorog3v0013320.1 or lcl_NC_002694.1_prot_NP_084846.1_70) and At1g08380 and Lj0g3v0074359.1 and At1g31330 and Lj0g3v0300899.1 and At1g55670 and Lj0g3v0308159.1 and At2g46820 and At4g02770 and Lj4g3v3116180.1 and At5g64040) or ((Lj0g3v0054159.1 or Lj3g3v0290200.1 or lcl_NC_002694.1_prot_NP_084789.1_12) and lcl_NC_002694.1_prot_NP_084788.1_11 and lcl_NC_002694.1_prot_NP_084808.1_31 and lcl_NC_002694.1_prot_NP_084818.1_41 and (Lj0g3v0050879.1 or Ljchlorog3v0013320.1 or lcl_NC_002694.1_prot_NP_084846.1_70) and At1g03130 and At1g08380 and Lj0g3v0074359.1 and At1g31330 and At1g55670 and At2g46820 and At3g16140 and Lj4g3v3116180.1 and Lj0g3v0308159.1 and At5g64040) or ((Lj0g3v0054159.1 or Lj3g3v0290200.1 or lcl_NC_002694.1_prot_NP_084789.1_12) and lcl_NC_002694.1_prot_NP_084788.1_11 and lcl_NC_002694.1_prot_NP_084808.1_31 and lcl_NC_002694.1_prot_NP_084818.1_41 and (Lj0g3v0050879.1 or Ljchlorog3v0013320.1 or lcl_NC_002694.1_prot_NP_084846.1_70) and At1g08380 and Lj0g3v0074359.1 and At1g31330 and At1g55670 and Lj0g3v0308159.1 and At2g46820 and At3g16140 and At4g02770 and Lj4g3v3116180.1 and At5g64040) or ((Lj0g3v0054159.1 or Lj3g3v0290200.1 or lcl_NC_002694.1_prot_NP_084789.1_12) and lcl_NC_002694.1_prot_NP_084788.1_11 and lcl_NC_002694.1_prot_NP_084808.1_31 and lcl_NC_002694.1_prot_NP_084818.1_41 and (Lj0g3v0050879.1 or Ljchlorog3v0013320.1 or lcl_NC_002694.1_prot_NP_084846.1_70) and At1g08380 and Lj0g3v0074359.1 and At1g31330 and Lj0g3v0300899.1 and At1g55670 and At2g46820 and At4g02770 and Lj4g3v3116180.1 and Lj0g3v0308159.1 and At5g64040) or ((Lj0g3v0054159.1 or Lj3g3v0290200.1 or lcl_NC_002694.1_prot_NP_084789.1_12) and lcl_NC_002694.1_prot_NP_084788.1_11 and lcl_NC_002694.1_prot_NP_084808.1_31 and lcl_NC_002694.1_prot_NP_084818.1_41 and (Lj0g3v0050879.1 or Ljchlorog3v0013320.1 or lcl_NC_002694.1_prot_NP_084846.1_70) and At1g08380 and Lj0g3v0074359.1 and At1g31330 and At1g55670 and At2g46820 and At3g16140 and At4g02770 and Lj4g3v3116180.1 and Lj0g3v0308159.1 and At5g64040)
   KEGG R09542

6. Ferredoxin:NADP+ oxidoreductase, EC 1.18.1.2
   Nicotinamide adenine dinucleotide phosphate + H+, proton + 2 Reduced ferredoxin <=> Nicotinamide adenine dinucleotide phosphate - reduced + 2 Oxidized ferredoxin  (chloroplast)
   Genes: At1g20020 and (Lj4g3v1037740.1 or Lj4g3v1037740.2)

7. ferredoxin---quinone oxidoreductase (H+-translocating); NDH-1L complex; 7.1.1.10, EC 7.1.1.-
   6 H+, proton [chloroplast] + 2 Reduced ferredoxin [chloroplast] + Plastoquinone-9 [chloroplast] => 2 Oxidized ferredoxin [chloroplast] + Plastoquinol-9 [chloroplast] + 4 H+, proton [thylakoidLumen]
   Genes: Lj0g3v0050809.1 or Lj0g3v0050859.1 or Lj0g3v0054259.1 or Lj0g3v0054269.1 or Lj0g3v0259339.1 or Lj4g3v1330400.1 or Ljchlorog3v0000080.1 or Ljchlorog3v0013340.1 or Ljchlorog3v0013390.1 or lcl_NC_002694.1_prot_NP_084783.1_6 or lcl_NC_002694.1_prot_NP_084784.1_7 or lcl_NC_002694.1_prot_NP_084785.1_8 or lcl_NC_002694.1_prot_NP_084840.2_64 or lcl_NC_002694.1_prot_NP_084845.1_69 or lcl_NC_002694.1_prot_NP_084847.1_71 or lcl_NC_002694.1_prot_NP_084848.1_72 or lcl_NC_002694.1_prot_NP_084849.1_73 or lcl_NC_002694.1_prot_NP_084850.1_74 or lcl_NC_002694.1_prot_NP_084851.1_75 or lcl_NC_002694.1_prot_NP_084855.2_79

Genes: At1g20020, Lj4g3v1037740.1, Lj4g3v1037740.2, Ljchlorog3v0000470.1, lcl_NC_002694.1_prot_NP_084803.1_26, lcl_NC_002694.1_prot_NP_084802.1_25, Lj0g3v0295119.1, Ljchlorog3v0000430.1, lcl_NC_002694.1_prot_NP_084801.1_24, Ljchlorog3v0000420.1, lcl_NC_002694.1_prot_NP_084800.1_23, lcl_NC_002694.1_prot_NP_084782.1_5, Lj0g3v0054299.1, Ljchlorog3v0000060.1, lcl_NC_002694.1_prot_NP_084781.1_4, Lj0g3v0054159.1, Lj3g3v0290200.1, lcl_NC_002694.1_prot_NP_084789.1_12, lcl_NC_002694.1_prot_NP_084788.1_11, lcl_NC_002694.1_prot_NP_084808.1_31, lcl_NC_002694.1_prot_NP_084818.1_41, Lj0g3v0050879.1, Ljchlorog3v0013320.1, lcl_NC_002694.1_prot_NP_084846.1_70, At1g03130, At1g08380, Lj0g3v0074359.1, At1g31330, Lj0g3v0300899.1, At1g55670, Lj0g3v0308159.1, At2g46820, Lj4g3v3116180.1, At5g64040, At3g16140, At4g02770, Lj0g3v0050739.1, Lj0g3v0104129.1, Lj2g3v1169930.1, Ljchlorog3v0000020.1, lcl_NC_002694.1_prot_NP_084778.1_1, AtCg00070, lcl_NC_002694.1_prot_NP_084804.1_27, Lj0g3v0053959.1, Ljchlorog3v0000320.1, lcl_NC_002694.1_prot_NP_084794.1_17, Lj0g3v0054059.1, Ljchlorog3v0000250.1, lcl_NC_002694.1_prot_NP_084793.1_16, lcl_NC_002694.1_prot_NP_084792.1_15, lcl_NC_002694.1_prot_NP_084791.1_14, lcl_NC_002694.1_prot_NP_084812.1_35, lcl_NC_002694.1_prot_NP_084813.1_36, lcl_NC_002694.1_prot_NP_084814.1_37, lcl_NC_002694.1_prot_NP_084815.1_38, Ljchlorog3v0010730.1, lcl_NC_002694.1_prot_NP_084823.1_47, lcl_NC_002694.1_prot_NP_084824.1_48, lcl_NC_002694.1_prot_NP_084825.1_49, Ljchlorog3v0010750.1, lcl_NC_002694.1_prot_NP_084826.1_50, At1g06680, At1g44575, At1g67740, At1g79040, At2g06520, At2g30570, At3g21055, At3g50820, At4g05180, At4g21280, At5g66570, Lj0g3v0050809.1, Lj0g3v0050859.1, Lj0g3v0054259.1, Lj0g3v0054269.1, Lj0g3v0259339.1, Lj4g3v1330400.1, Ljchlorog3v0000080.1, Ljchlorog3v0013340.1, Ljchlorog3v0013390.1, lcl_NC_002694.1_prot_NP_084783.1_6, lcl_NC_002694.1_prot_NP_084784.1_7, lcl_NC_002694.1_prot_NP_084785.1_8, lcl_NC_002694.1_prot_NP_084840.2_64, lcl_NC_002694.1_prot_NP_084845.1_69, lcl_NC_002694.1_prot_NP_084847.1_71, lcl_NC_002694.1_prot_NP_084848.1_72, lcl_NC_002694.1_prot_NP_084849.1_73, lcl_NC_002694.1_prot_NP_084850.1_74, lcl_NC_002694.1_prot_NP_084851.1_75, lcl_NC_002694.1_prot_NP_084855.2_79